One subsystem of 682147.3 (emmamglass/bacterialvaginosis_interactions), a genome-scale metabolic model of Gardnerella vaginalis AMD: 3 reactions and 3 genes.
The model file names no subsystems; reactions are grouped by the subsystem or pathway that their identifiers have in BiGG, VMH, KEGG or MetaCyc, so a group may be only a fragment of its pathway.
Gene identifiers with a prefix, such as cter:A606_04300, appear to be sequence matches in KEGG and can belong to other species.

1. Phosphoglycolate Phosphatase, Glyoxysomal, EC 3.1.3.18
   2-Phosphoglycolate + H2O → Glycolate + Phosphate  (cytosol)
   Genes: cter:A606_04300 or gva:HMPREF0424_0795

2. Formyltetrahydrofolate Hydrolase, EC 3.5.1.10
   H2O + 10-Formyltetrahydrofolate ⇌ Formate + H+ + Tetrahydrofolate  (cytosol)
   Genes: sali:L593_08190

3. 3-Oxalomalate Glyoxylate-Lyase (Oxaloacetate-Forming), EC 4.1.3.13
   3-Oxalomalate ⇌ Glyoxalate + Oxaloacetate  (cytosol)

Genes: cter:A606_04300, gva:HMPREF0424_0795, sali:L593_08190

Subsystem: Glyoxylate and dicarboxylate metabolism